Cardiolipin Biosynthesis CL(10:0/15:0/17:0/17:0) (SMP0177850)

Organism: Homo sapiens
Category: Metabolic

Description:
Cardiolipin (CL) is an important component of the inner mitochondrial membrane where it constitutes about 20% of the total lipid composition. It is essential for the optimal function of numerous enzymes that are involved in mitochondrial energy metabolism (Wikipedia). Cardiolipin biosynthesis occurs mainly in the mitochondria, but there also exists an alternative synthesis route for CDP-diacylglycerol that takes place in the endoplasmic reticulum. This second route may supplement this pathway. All membrane-localized enzymes are coloured dark green in the image. First, dihydroxyacetone phosphate (or glycerone phosphate) from glycolysis is used by the cytosolic enzyme glycerol-3-phosphate dehydrogenase [NAD(+)] to synthesize sn-glycerol 3-phosphate. Second, the mitochondrial outer membrane enzyme glycerol-3-phosphate acyltransferase esterifies an acyl-group to the sn-1 position of sn-glycerol 3-phosphate to form 1-acyl-sn-glycerol 3-phosphate (lysophosphatidic acid or LPA). Third, the enzyme 1-acyl-sn-glycerol-3-phosphate acyltransferase converts LPA into phosphatidic acid (PA or 1,2-diacyl-sn-glycerol 3-phosphate) by esterifying an acyl-group to the sn-2 position of the glycerol backbone. PA is then transferred to the inner mitochondrial membrane to continue cardiolipin synthesis. Fourth, magnesium-dependent phosphatidate cytidylyltransferase catalyzes the conversion of PA into CDP-diacylglycerol. Fifth, CDP-diacylglycerol--glycerol-3-phosphate 3-phosphatidyltransferase synthesizes phosphatidylglycerophosphate (PGP). Sixth, phosphatidylglycerophosphatase and protein-tyrosine phosphatase dephosphorylates PGP to form phosphatidylglycerol (PG). Last, cardiolipin synthase catalyzes the synthesis of cardiolipin by transferring a phosphatidyl group from a second CDP-diacylglycerol to PG. It requires a divalent metal cation cofactor.

References:
PMID 16678169, PMID 21173190, PMID 22409430, PMID 16460752, PMID 24549054, PMID 7772607, PMID 14702039, PMID 17974005